A KEGG organism pathway
Organism: Capnocytophaga leadbetteri (Prokaryotes > Bacteria > Bacteroidota > Capnocytophaga) (part 3 of 4)
Projected from a reference pathway through KEGG orthologs, so not all of it need apply to this organism.

Reaction sequence 41 (genes listed for only part of it):
2) S-Adenosyl-L-methionine <=> S-Adenosyl-L-homocysteine. Reaction R10404. No gene is listed for this step.
3) S-Adenosyl-L-homocysteine <=> S-Ribosyl-L-homocysteine. S-Adenosyl-L-homocysteine + H2O <=> S-Ribosyl-L-homocysteine + Adenine (R00194, EC 3.2.2.9). Catalysed by adenosylhomocysteine nucleosidase: CGC53_01950.
4) S-Ribosyl-L-homocysteine <=> L-Homocysteine. S-Ribosyl-L-homocysteine <=> (S)-4,5-Dihydroxypentane-2,3-dione + L-Homocysteine (R01291, EC 4.4.1.21). Catalysed by S-ribosylhomocysteine lyase: CGC53_05120.
5) L-Homocysteine <=> L-Cystathionine. Reaction R10305. No gene is listed for this step.
6) L-Cystathionine <=> L-Cysteine. Reaction R01001. No gene is listed for this step.

Reaction sequence 42 (genes listed for only part of it):
1) D-Glucose 1-phosphate <=> UDP-glucose. Reaction R00289. No gene is listed for this step.
2) UDP-glucose <=> Amylose. UDP-glucose + Amylose <=> UDP + Amylose (R00292, EC 2.4.1.11). Catalysed by glycogen phosphorylase/synthase: CGC53_03430.
3) From the substrate of step 1: D-Glucose 1-phosphate <=> ADP-glucose. Reaction R00948. No gene is listed for this step.
4) ADP-glucose <=> Amylose. ADP-glucose + Amylose <=> ADP + Amylose (R02421, EC 2.4.1.21). Catalysed by starch synthase: CGC53_08925.
5) Amylose <=> Starch (R02110, EC 2.4.1.18). Catalysed by 1,4-alpha-glucan branching enzyme: CGC53_05535.

Reaction sequence 43 (genes listed for only part of it):
1) UDP <=> dUDP. Reaction R02018 (CGC53_00080, CGC53_04555, CGC53_10955, CGC53_00090, CGC53_04545, CGC53_04965), as in step 7 of reaction sequence 34.
2) dUDP <=> dUTP. Reaction R02331. No gene is listed for this step.
3) dUTP <=> dUMP. dUTP + H2O <=> dUMP + Diphosphate (R02100, EC 3.6.1.23). Catalysed by dUTP diphosphatase: CGC53_04700.
4) dUMP <=> dTMP. dUMP + 5,10-Methylenetetrahydrofolate <=> Dihydrofolate + dTMP (R02101, EC 2.1.1.45). Catalysed by thymidylate synthase: CGC53_07125.
5) dTMP <=> dTDP. Reaction R02094. No gene is listed for this step.
6) dTDP <=> dTTP. Reaction R02093. No gene is listed for this step.

Reaction sequence 44 (genes listed for only part of it):
1) 3-Phospho-D-glycerate <=> 3-Phosphonooxypyruvate. 3-Phospho-D-glycerate + NAD+ <=> 3-Phosphonooxypyruvate + NADH + H+ (R01513, EC 1.1.1.95). Catalysed by D-3-phosphoglycerate dehydrogenase / 2-oxoglutarate reductase: CGC53_02395, CGC53_10500.
2) 3-Phosphonooxypyruvate <=> O-Phospho-L-serine. O-Phospho-L-serine + 2-Oxoglutarate <=> 3-Phosphonooxypyruvate + L-Glutamate (R04173, EC 2.6.1.52). Catalysed by phosphoserine aminotransferase: CGC53_09210.
3) O-Phospho-L-serine <=> L-Serine. Reaction R00582. No gene is listed for this step.

Reaction sequence 45 (genes listed for only part of it):
1) L-Arginine <=> Agmatine. L-Arginine <=> Agmatine + CO2 (R00566, EC 4.1.1.19). Catalysed by arginine decarboxylase: CGC53_00600.
2) Agmatine <=> Putrescine. Agmatine + H2O <=> Putrescine + Urea (R01157, EC 3.5.3.11). Catalysed by agmatinase: speB (CGC53_11035).
3) New starting compound: S-Adenosyl-L-methionine <=> S-Adenosylmethioninamine. Reaction R00178. No gene is listed for this step.
4) S-Adenosylmethioninamine + Putrescine <=> Spermidine. Reaction R01920. No gene is listed for this step.

Reaction sequence 46:
1) Nitrate <=> Nitrite. Nitrite + Acceptor + H2O <=> Nitrate + Reduced acceptor (R00798, EC 1.7.99.-). Catalysed by assimilatory nitrate reductase catalytic subunit: CGC53_00760.
2) Nitrite <=> Ammonia. Ammonia + 2 H2O + 6 Ferricytochrome c <=> Nitrite + 6 Ferrocytochrome c + 6 H+ (R05712, EC 1.7.2.2). Catalysed by nitrite reductase (cytochrome c-552): CGC53_06865; cytochrome c nitrite reductase small subunit: nrfH (CGC53_06860).

Reaction sequence 47:
1) Starch <=> D-Glucose 1-phosphate. Starch + Orthophosphate <=> Amylose + D-Glucose 1-phosphate (R02111, EC 2.4.1.1). Catalysed by glycogen phosphorylase/synthase: CGC53_03430.
2) D-Glucose 1-phosphate <=> D-Glucose 6-phosphate (R08639, EC 5.4.2.2). Catalysed by phosphoglucomutase: CGC53_09540.

Reaction sequence 48 (genes listed for only part of it):
1) GMP <=> Guanosine. GMP + H2O <=> Guanosine + Orthophosphate (R01227, EC 3.1.3.5). Catalysed by 5'-nucleotidase: CGC53_00895; 5'/3'-nucleotidase: CGC53_01720.
2) Guanosine <=> Guanine. Guanosine + Orthophosphate <=> Guanine + alpha-D-Ribose 1-phosphate (R02147, EC 2.4.2.1). Catalysed by purine-nucleoside phosphorylase: CGC53_00710.
3) Guanine <=> Xanthine. Reaction R01676. No gene is listed for this step.
4) Xanthine <=> Urate. Reaction R02103 or R02107. No gene is listed for this step.

Reaction sequence 49 (genes listed for only part of it):
1) UDP-N-acetyl-alpha-D-glucosamine <=> UDP-N-acetyl-2-amino-2-deoxy-D-glucuronate. UDP-N-acetyl-alpha-D-glucosamine + 2 NAD+ + H2O <=> UDP-N-acetyl-2-amino-2-deoxy-D-glucuronate + 2 NADH + 2 H+ (R00421, EC 1.1.1.136). Catalysed by UDP-N-acetyl-D-glucosamine/UDP-N-acetyl-D-galactosamine dehydrogenase: CGC53_07295.
2) UDP-N-acetyl-2-amino-2-deoxy-D-glucuronate <=> UDP-N-acetyl-D-galactosaminuronic acid. Reaction R08706. No gene is listed for this step.
3) From the substrate of step 1: UDP-N-acetyl-alpha-D-glucosamine <=> UDP-N-acetyl-D-galactosamine. Reaction R00418. No gene is listed for this step.
4) UDP-N-acetyl-D-galactosamine <=> UDP-N-acetyl-D-galactosaminuronic acid. UDP-N-acetyl-D-galactosamine + 2 NAD+ + H2O <=> UDP-N-acetyl-D-galactosaminuronic acid + 2 NADH + 2 H+ (R06894, EC 1.1.1.-). Catalysed by UDP-N-acetyl-D-glucosamine/UDP-N-acetyl-D-galactosamine dehydrogenase: CGC53_07295.

Further reactions:
  (R)-Methylmalonyl-CoA <=> Succinyl-CoA (R00833, EC 5.4.99.2). Catalysed by methylmalonyl-CoA mutase: CGC53_10850.
  2-Oxoglutarate <=> L-Glutamate. L-Glutamate + NADP+ + H2O <=> 2-Oxoglutarate + Ammonia + NADPH + H+ (R00248, EC 1.4.1.4). Catalysed by glutamate dehydrogenase (NADP+): CGC53_06565.
  D-Erythrose 4-phosphate + Glycerone phosphate <=> Sedoheptulose 1,7-bisphosphate. Sedoheptulose 1,7-bisphosphate <=> Glycerone phosphate + D-Erythrose 4-phosphate (R01829, EC 4.1.2.13). Catalysed by fructose-bisphosphate aldolase, class I: CGC53_06720; fructose-bisphosphate aldolase, class II: CGC53_00585.
  5'-Methylthioadenosine <=> 5-Methylthio-D-ribose. 5'-Methylthioadenosine + H2O <=> Adenine + 5-Methylthio-D-ribose (R01401, EC 3.2.2.9). Catalysed by adenosylhomocysteine nucleosidase: CGC53_01950.
  Uroporphyrinogen III <=> Precorrin 2. 2 S-Adenosyl-L-methionine + Uroporphyrinogen III <=> 2 S-Adenosyl-L-homocysteine + Precorrin 2 (R03194, EC 2.1.1.107). Catalysed by uroporphyrin-III C-methyltransferase: CGC53_00445.
  (R)-Mevalonate <=> (R)-5-Phosphomevalonate. ATP + (R)-Mevalonate <=> ADP + (R)-5-Phosphomevalonate (R02245, EC 2.7.1.36). Catalysed by mevalonate kinase: CGC53_04780.
  Isopentenyl diphosphate <=> Dimethylallyl diphosphate (R01123, EC 5.3.3.2). Catalysed by isopentenyl-diphosphate Delta-isomerase: CGC53_11040.
  (S)-3-Methyl-2-oxopentanoic acid <=> L-Isoleucine. L-Isoleucine + 2-Oxoglutarate <=> (S)-3-Methyl-2-oxopentanoic acid + L-Glutamate (R02199, EC 2.6.1.42). Catalysed by branched-chain amino acid aminotransferase: CGC53_09070.
  Hydrogenobyrinate a,c diamide <=> Cob(II)yrinate a,c diamide. Hydrogenobyrinate a,c diamide + Cobalt ion + ATP + H2O <=> Cob(II)yrinate a,c diamide + Orthophosphate + ADP + H+ (R05227, EC 6.6.1.2). Catalysed by cobaltochelatase CobN: CGC53_07265.
  Hydroxypyruvate <=> D-Glycerate. D-Glycerate + NAD+ <=> Hydroxypyruvate + NADH + H+ (R01388, EC 1.1.1.29). Catalysed by glycerate dehydrogenase: CGC53_09205.
  Glycine <=> Ammonia. Glycine + Tetrahydrofolate + NAD+ <=> 5,10-Methylenetetrahydrofolate + Ammonia + CO2 + NADH + H+ (R01221, EC 1.4.1.27). Catalysed by dihydrolipoyl dehydrogenase: lpdA; glycine cleavage system H protein: gcvH (CGC53_08835).
  Uridine <=> alpha-D-Ribose 1-phosphate. Uridine + Orthophosphate <=> Uracil + alpha-D-Ribose 1-phosphate (R01876, EC 2.4.2.3). Catalysed by uridine phosphorylase: CGC53_09220.
  Thiamin monophosphate <=> Thiamin diphosphate. ATP + Thiamin monophosphate <=> ADP + Thiamin diphosphate (R00617, EC 2.7.4.16). Catalysed by thiamine-monophosphate kinase: thiL (CGC53_07885).
  2-Methoxy-6-all-trans-polyprenyl-1,4-benzoquinol <=> 5-Methoxy-2-methyl-3-(all-trans-polyprenyl)benzene-1,4-diol. S-Adenosyl-L-methionine + 2-Methoxy-6-all-trans-polyprenyl-1,4-benzoquinol <=> S-Adenosyl-L-homocysteine + 5-Methoxy-2-methyl-3-(all-trans-polyprenyl)benzene-1,4-diol (R09737, EC 2.1.1.201). Catalysed by demethylmenaquinone methyltransferase / 2-methoxy-6-polyprenyl-1,4-benzoquinol methylase: CGC53_10455.
  UDP-glucose <=> UDP-glucuronate. UDP-glucose + H2O + 2 NAD+ <=> UDP-glucuronate + 2 NADH + 2 H+ (R00286, EC 1.1.1.22). Catalysed by UDPglucose 6-dehydrogenase: CGC53_06310.
  Phenylacetic acid <=> Phenylacetyl-CoA. ATP + Phenylacetic acid + CoA <=> AMP + Diphosphate + Phenylacetyl-CoA (R02539, EC 6.2.1.30). Catalysed by phenylacetate-CoA ligase: CGC53_09180.
  Phenylacetyl-CoA <=> 2-(1,2-Epoxy-1,2-dihydrophenyl)acetyl-CoA. Phenylacetyl-CoA + Oxygen + NADPH + H+ <=> 2-(1,2-Epoxy-1,2-dihydrophenyl)acetyl-CoA + H2O + NADP+ (R09838, EC 1.14.13.149). Catalysed by ring-1,2-phenylacetyl-CoA epoxidase subunit PaaE: CGC53_09565.
  Coproporphyrin III <=> Fe-coproporphyrin III. Fe-coproporphyrin III + 2 H+ <=> Coproporphyrin III + Fe2+ (R11329, EC 4.99.1.9). Catalysed by protoporphyrin/coproporphyrin ferrochelatase: CGC53_03720.
  Nicotinate D-ribonucleotide <=> Deamino-NAD+. ATP + Nicotinate D-ribonucleotide <=> Diphosphate + Deamino-NAD+ (R03005, EC 2.7.7.18). Catalysed by nicotinate-nucleotide adenylyltransferase: CGC53_00035.
  Deamino-NAD+ <=> NAD+. ATP + Deamino-NAD+ + Ammonia <=> AMP + Diphosphate + NAD+ (R00189, EC 6.3.1.5). Catalysed by NAD+ synthase: nadE (CGC53_05295).
  Glycine <=> Iminoglycine. Glycine + Oxygen <=> Iminoglycine + Hydrogen peroxide (R07463, EC 1.4.3.19). Catalysed by glycine oxidase: CGC53_05395.
  (Z)-But-2-ene-1,2,3-tricarboxylate <=> (2S,3R)-3-Hydroxybutane-1,2,3-tricarboxylate. (2S,3R)-3-Hydroxybutane-1,2,3-tricarboxylate <=> (Z)-But-2-ene-1,2,3-tricarboxylate + H2O (R04425, EC 4.2.1.99). Catalysed by aconitate hydratase A / 2-methylisocitrate dehydratase: CGC53_09605.
  L-Leucine <=> 4-Methyl-2-oxopentanoate. L-Leucine + 2-Oxoglutarate <=> 4-Methyl-2-oxopentanoate + L-Glutamate (R01090, EC 2.6.1.42). Catalysed by branched-chain amino acid aminotransferase: CGC53_09070.
  3-Methylcrotonyl-CoA <=> 3-Methylglutaconyl-CoA. ATP + 3-Methylcrotonyl-CoA + HCO3- <=> ADP + Orthophosphate + 3-Methylglutaconyl-CoA (R04138, EC 6.4.1.4). Catalysed by 3-methylcrotonyl-CoA carboxylase beta subunit: CGC53_08585.
  D-Glyceraldehyde 3-phosphate + Pyruvate <=> 1-Deoxy-D-xylulose 5-phosphate. Pyruvate + D-Glyceraldehyde 3-phosphate <=> 1-Deoxy-D-xylulose 5-phosphate + CO2 (R05636, EC 2.2.1.7). Catalysed by 1-deoxy-D-xylulose-5-phosphate synthase: CGC53_03730.
  Oxaloacetate <=> L-Aspartate. L-Aspartate + 2-Oxoglutarate <=> Oxaloacetate + L-Glutamate (R00355, EC 2.6.1.1). Catalysed by aspartate aminotransferase: CGC53_02485, CGC53_11010.
  N-Acetyl-L-glutamate 5-semialdehyde <=> N-Acetylornithine. N-Acetylornithine + 2-Oxoglutarate <=> N-Acetyl-L-glutamate 5-semialdehyde + L-Glutamate (R02283, EC 2.6.1.11). Catalysed by acetylornithine/N-succinyldiaminopimelate aminotransferase: CGC53_03185.
  Anthraniloyl-CoA <=> 2-Methylquinolin-4-ol. Anthraniloyl-CoA + 2 Malonyl-CoA <=> 2-Methylquinolin-4-ol + 3 CO2 + 3 CoA (R12049, EC 2.3.1.-). Catalysed by acyl carrier protein: CGC53_03590, CGC53_04670, CGC53_07060.
  Indoleglycerol phosphate <=> Indole. Indoleglycerol phosphate <=> Indole + D-Glyceraldehyde 3-phosphate (R02340, EC 4.2.1.20). Catalysed by tryptophan synthase alpha chain: CGC53_03295; tryptophan synthase beta chain: trpB.
  Nitrite <=> Nitric oxide. Nitric oxide + H2O + Ferricytochrome c <=> Nitrite + Ferrocytochrome c + H+ (R00783, EC 1.7.2.1). Catalysed by nitrite reductase (NO-forming): nirK (CGC53_00800).
  Nitrite <=> Nitric oxide. Nitric oxide + H2O + Oxidized azurin <=> Nitrite + Reduced azurin + H+ (R00785, EC 1.7.2.1). Catalysed by nitrite reductase (NO-forming): nirK.
  Nitric oxide <=> Nitrous oxide. 2 Nitric oxide + 2 Ferrocytochrome c + 2 H+ <=> Nitrous oxide + 2 Ferricytochrome c + H2O (R00294, EC 1.7.2.5). Catalysed by nitric oxide reductase subunit B: CGC53_02050.
  6-Carboxy-5,6,7,8-tetrahydropterin <=> 7-Carboxy-7-carbaguanine. 6-Carboxy-5,6,7,8-tetrahydropterin <=> 7-Carboxy-7-carbaguanine + Ammonia (R10002, EC 4.3.99.3). Catalysed by 7-carboxy-7-deazaguanine synthase: CGC53_03310.
  5,10-Methylenetetrahydrofolate <=> 5-Methyltetrahydrofolate. 5-Methyltetrahydrofolate + NAD+ <=> 5,10-Methylenetetrahydrofolate + NADH + H+ (R07168, EC 1.5.1.54). Catalysed by methylenetetrahydrofolate reductase (NADH): metF (CGC53_03610).
  2-Oxo-3-hydroxy-4-phosphobutanoate <=> O-Phospho-4-hydroxy-L-threonine. O-Phospho-4-hydroxy-L-threonine + 2-Oxoglutarate <=> 2-Oxo-3-hydroxy-4-phosphobutanoate + L-Glutamate (R05085, EC 2.6.1.52). Catalysed by phosphoserine aminotransferase: CGC53_09210.
  3-Amino-2-oxopropyl phosphate <=> Pyridoxine phosphate. 3-Amino-2-oxopropyl phosphate + 1-Deoxy-D-xylulose 5-phosphate <=> Pyridoxine phosphate + Orthophosphate + 2 H2O (R05838, EC 2.6.99.2). Catalysed by pyridoxine 5-phosphate synthase: CGC53_05090.
  Pyridoxine phosphate <=> Pyridoxal phosphate. Pyridoxine phosphate + Oxygen <=> Hydrogen peroxide + Pyridoxal phosphate (R00278, EC 1.4.3.5). Catalysed by pyridoxamine 5'-phosphate oxidase: pdxH (CGC53_07685).
  (R)-5-Diphosphomevalonate <=> Isopentenyl diphosphate. ATP + (R)-5-Diphosphomevalonate <=> ADP + Orthophosphate + Isopentenyl diphosphate + CO2 (R01121, EC 4.1.1.33). Catalysed by diphosphomevalonate decarboxylase: CGC53_04595.
  D-Glyceraldehyde 3-phosphate <=> 3-Phospho-D-glycerate. D-Glyceraldehyde 3-phosphate + NADP+ + H2O <=> 3-Phospho-D-glycerate + NADPH + H+ (R01058, EC 1.2.1.9). Catalysed by glyceraldehyde-3-phosphate dehydrogenase (NADP+): CGC53_03755.
  IMP <=> Inosine. IMP + H2O <=> Inosine + Orthophosphate (R01126, EC 3.1.3.5). Catalysed by 5'-nucleotidase: CGC53_00895; 5'/3'-nucleotidase: CGC53_01720.
  AMP <=> Adenosine. AMP + H2O <=> Adenosine + Orthophosphate (R00183, EC 3.1.3.5). Catalysed by 5'-nucleotidase: CGC53_00895; 5'/3'-nucleotidase: CGC53_01720.
  Inosine <=> Hypoxanthine. Inosine + Orthophosphate <=> Hypoxanthine + alpha-D-Ribose 1-phosphate (R01863, EC 2.4.2.1). Catalysed by purine-nucleoside phosphorylase: CGC53_00710.
  Thiamin monophosphate <=> Thiamine. Thiamin monophosphate + H2O <=> Thiamine + Orthophosphate (R02135, EC 3.1.3.1, 3.1.3.100). Catalysed by alkaline phosphatase: CGC53_07880; ribosome biogenesis GTPase / thiamine phosphate phosphatase: rsgA (CGC53_08135).
  L-Histidine <=> Urocanate. L-Histidine <=> Urocanate + Ammonia (R01168, EC 4.3.1.3). Catalysed by histidine ammonia-lyase: CGC53_07580.
  5-Hydroxyisourate <=> 5-Hydroxy-2-oxo-4-ureido-2,5-dihydro-1H-imidazole-5-carboxylate. 5-Hydroxyisourate + H2O <=> 5-Hydroxy-2-oxo-4-ureido-2,5-dihydro-1H-imidazole-5-carboxylate (R06601, EC 3.5.2.17). Catalysed by 5-hydroxyisourate hydrolase: uraH (CGC53_02840).
  L-Threonine <=> 2-Oxobutanoate. L-Threonine <=> 2-Oxobutanoate + Ammonia (R00996, EC 4.3.1.19). Catalysed by threonine dehydratase: CGC53_05680.
  (Gal)1 (GlcNAc)2 (S)1 <=> (Gal)1 (GlcNAc)1 (S)1. G13074 + H2O <=> G01391 + N-Acetyl-D-glucosamine (R07809, EC 3.2.1.52). Catalysed by hexosaminidase: CGC53_00850, CGC53_07235, CGC53_08985.
  (Gal)1 (GlcNAc)2 (S)2 <=> (Gal)1 (GlcNAc)1 (S)1. G13073 + H2O <=> G01391 + N-Acetyl-D-glucosamine 6-sulfate (R07810, EC 3.2.1.52). Catalysed by hexosaminidase: CGC53_00850, CGC53_07235, CGC53_08985.
  Ammonia <=> L-Glutamine. ATP + L-Glutamate + Ammonia <=> ADP + Orthophosphate + L-Glutamine (R00253, EC 6.3.1.2). Catalysed by glutamine synthetase: CGC53_05690.
  (2R)-3-Sulfolactate <=> 3-Sulfopyruvate. (2R)-3-Sulfolactate + NAD+ <=> 3-Sulfopyruvate + NADH + H+ (R07136, EC 1.1.1.37). Catalysed by malate dehydrogenase: CGC53_02230.
  L-Tyrosine <=> 3-(4-Hydroxyphenyl)pyruvate. L-Tyrosine + 2-Oxoglutarate <=> 3-(4-Hydroxyphenyl)pyruvate + L-Glutamate (R00734, EC 2.6.1.1). Catalysed by aspartate aminotransferase: CGC53_02485, CGC53_11010.
  3-Dehydrosphinganine <=> Sphinganine. Sphinganine + NADP+ <=> 3-Dehydrosphinganine + NADPH + H+ (R02978, EC 1.1.1.102). Catalysed by 3-dehydrosphinganine reductase: CGC53_04495.
  L-Serine <=> Pyruvate. L-Serine <=> Pyruvate + Ammonia (R00220, EC 4.3.1.17, 4.3.1.19). Catalysed by L-serine dehydratase: CGC53_10105; threonine dehydratase: CGC53_05680.
  8-Amino-7-(carboxyamino)nonanoate <=> Dethiobiotin. 8-Amino-7-(carboxyamino)nonanoate + ATP <=> Dethiobiotin + ADP + Orthophosphate (R12934, EC 6.3.3.3). Catalysed by dethiobiotin synthetase: bioD.
  UDP-2-acetamido-2-deoxy-alpha-D-ribo-hex-3-uluronate <=> UDP-2-acetamido-3-amino-2,3-dideoxy-alpha-D-glucuronate. UDP-2-acetamido-2-deoxy-alpha-D-ribo-hex-3-uluronate + L-Glutamate <=> UDP-2-acetamido-3-amino-2,3-dideoxy-alpha-D-glucuronate + 2-Oxoglutarate (R10141, EC 2.6.1.98). Catalysed by UDP-2-acetamido-2-deoxy-ribo-hexuluronate aminotransferase: CGC53_06075.
  Decaprenol phosphate + UDP-N-acetyl-D-glucosamine <=> GlcNAc-pyrophosphoryldecaprenol. UDP-N-acetyl-D-glucosamine + Decaprenol phosphate <=> UMP + GlcNAc-pyrophosphoryldecaprenol (R12075, EC 2.7.8.35). Catalysed by UDP-GlcNAc:undecaprenyl-phosphate/decaprenyl-phosphate GlcNAc-1-phosphate transferase: CGC53_07865.
  (S)-Malate <=> Pyruvate + CO2. (S)-Malate + NADP+ <=> Pyruvate + CO2 + NADPH + H+ (R00216, EC 1.1.1.40). Catalysed by malate dehydrogenase (oxaloacetate-decarboxylating)(NADP+): CGC53_06070.
  Sulfate <=> Adenylyl sulfate. ATP + Sulfate <=> Diphosphate + Adenylyl sulfate (R00529, EC 2.7.7.4). Catalysed by sulfate adenylyltransferase subunit 1: CGC53_08810; sulfate adenylyltransferase subunit 2: CGC53_06400.
  3'-Phosphoadenylyl sulfate <=> Sulfite. Thioredoxin + 3'-Phosphoadenylyl sulfate <=> Thioredoxin disulfide + Sulfite + Adenosine 3',5'-bisphosphate (R02021, EC 1.8.4.8). Catalysed by phosphoadenosine phosphosulfate reductase: CGC53_03895.
  Sulfite <=> Hydrogen sulfide. Hydrogen sulfide + 3 NADP+ + 3 H2O <=> Sulfite + 3 NADPH + 3 H+ (R00858, EC 1.8.1.2). Catalysed by sulfite reductase (NADPH) flavoprotein alpha-component: CGC53_06910.
  Dihydrolipoylprotein <=> Lipoylprotein. Dihydrolipoylprotein + NAD+ <=> Lipoylprotein + NADH + H+ (R03815, EC 1.8.1.4). Catalysed by dihydrolipoyl dehydrogenase: lpdA.
  1-Acyl-sn-glycerol 3-phosphate <=> Phosphatidate. Phosphatidate + CoA <=> 1-Acyl-sn-glycerol 3-phosphate + Acyl-CoA (R02241, EC 2.3.1.51). Catalysed by 1-acyl-sn-glycerol-3-phosphate acyltransferase: CGC53_01005, CGC53_07900.
  L-Ornithine <=> L-Glutamate 5-semialdehyde. L-Ornithine + 2-Oxoglutarate <=> L-Glutamate 5-semialdehyde + L-Glutamate (R00667, EC 2.6.1.13). Catalysed by ornithine--oxo-acid transaminase: rocD (CGC53_08805).
  Chorismate <=> Prephenate (R01715, EC 5.4.99.5). Catalysed by chorismate mutase: CGC53_02755.
  Phenylpyruvate <=> L-Phenylalanine. L-Phenylalanine + 2-Oxoglutarate <=> Phenylpyruvate + L-Glutamate (R00694, EC 2.6.1.1). Catalysed by aspartate aminotransferase: CGC53_02485, CGC53_11010.
  alpha-D-Glucose 6-phosphate <=> D-Glucose 1-phosphate. D-Glucose 1-phosphate <=> alpha-D-Glucose 6-phosphate (R00959, EC 5.4.2.2). Catalysed by phosphoglucomutase: CGC53_09540.
  UDP-alpha-D-galactose <=> UDP-alpha-D-galactofuranose (R00505, EC 5.4.99.9). Catalysed by UDP-galactopyranose mutase: glf (CGC53_06320).
  Hexadecanoic acid <=> Palmitoyl-CoA. ATP + Hexadecanoic acid + CoA <=> AMP + Palmitoyl-CoA + Diphosphate (R01280, EC 6.2.1.3). Catalysed by long-chain-fatty-acid---CoA ligase: CGC53_02160, CGC53_08655.
  D-Ribose 5-phosphate <=> 5-Phospho-alpha-D-ribose 1-diphosphate. ATP + D-Ribose 5-phosphate <=> AMP + 5-Phospho-alpha-D-ribose 1-diphosphate (R01049, EC 2.7.6.1). Catalysed by ribose-phosphate pyrophosphokinase: CGC53_01025.
  2-Oxoadipate <=> Glutaryl-CoA. 2-Oxoadipate + CoA + NAD+ <=> Glutaryl-CoA + CO2 + NADH + H+ (R01933, EC 1.2.1.-). Catalysed by dihydrolipoyl dehydrogenase: lpdA; 2-oxoglutarate dehydrogenase E2 component (dihydrolipoamide succinyltransferase): CGC53_02650, CGC53_08620.
  Malonyl-[acyl-carrier protein] + Hexadecanoyl-[acp] <=> 3-Oxostearoyl-[acp]. Hexadecanoyl-[acp] + Malonyl-[acyl-carrier protein] <=> 3-Oxostearoyl-[acp] + Acyl-carrier protein + CO2 (R07762, EC 2.3.1.179, 2.3.1.41). Catalysed by 3-oxoacyl-[acyl-carrier-protein] synthase I: CGC53_04440, CGC53_05305; 3-oxoacyl-[acyl-carrier-protein] synthase II: fabF, CGC53_04675.
  3-Oxostearoyl-[acp] <=> (3R)-3-Hydroxyoctadecanoyl-[acyl-carrier protein]. 3-Oxostearoyl-[acp] + NADPH + H+ <=> (3R)-3-Hydroxyoctadecanoyl-[acyl-carrier protein] + NADP+ (R07763, EC 1.1.1.100). Catalysed by 3-oxoacyl-[acyl-carrier protein] reductase: CGC53_04975, fabG.
  (3R)-3-Hydroxyoctadecanoyl-[acyl-carrier protein] <=> (2E)-Octadecenoyl-[acp]. (3R)-3-Hydroxyoctadecanoyl-[acyl-carrier protein] <=> (2E)-Octadecenoyl-[acp] + H2O (R07764, EC 2.3.1.-, 4.2.1.-). Catalysed by 3-hydroxyacyl-[acyl-carrier-protein] dehydratase: CGC53_01755.
  (2E)-Octadecenoyl-[acp] <=> Octadecanoyl-[acyl-carrier protein]. (2E)-Octadecenoyl-[acp] + NADH + H+ <=> Octadecanoyl-[acyl-carrier protein] + NAD+ (R07765, EC 1.3.1.9). Catalysed by enoyl-[acyl-carrier protein] reductase I: CGC53_08800; enoyl-[acyl-carrier protein] reductase II: CGC53_10625.
  Propanoyl-CoA <=> Propanoyl phosphate. Propanoyl-CoA + Orthophosphate <=> Propanoyl phosphate + CoA (R00921, EC 2.3.1.8). Catalysed by phosphate acetyltransferase: CGC53_00590.
  Fumarate <=> L-Aspartate. L-Aspartate <=> Fumarate + Ammonia (R00490, EC 4.3.1.1). Catalysed by aspartate ammonia-lyase: aspA (CGC53_05475).
  L-Glutamate <=> L-Glutamine. L-Glutamine + H2O <=> L-Glutamate + Ammonia (R00256, EC 3.5.1.2, 6.3.5.5). Catalysed by glutaminase: CGC53_05515; carbamoyl-phosphate synthase large subunit: CGC53_02265; carbamoyl-phosphate synthase small subunit: CGC53_08285.
  L-Glutamate <=> D-Glutamate (R00260, EC 5.1.1.3). Catalysed by glutamate racemase: murI (CGC53_01670).
  L-Glutamate <=> (S)-1-Pyrroline-5-carboxylate. (S)-1-Pyrroline-5-carboxylate + NAD+ + 2 H2O <=> L-Glutamate + NADH + H+ (R00707, EC 1.2.1.88). Catalysed by 1-pyrroline-5-carboxylate dehydrogenase: pruA.
  (4R)-4-Hydroxy-2-oxoglutarate <=> L-erythro-4-Hydroxyglutamate. L-erythro-4-Hydroxyglutamate + 2-Oxoglutarate <=> (4R)-4-Hydroxy-2-oxoglutarate + L-Glutamate (R05052, EC 2.6.1.1). Catalysed by aspartate aminotransferase: CGC53_02485, CGC53_11010.
  L-erythro-4-Hydroxyglutamate <=> L-1-Pyrroline-3-hydroxy-5-carboxylate. L-1-Pyrroline-3-hydroxy-5-carboxylate + NAD+ + 2 H2O <=> L-erythro-4-Hydroxyglutamate + NADH + H+ (R04444, EC 1.2.1.88). Catalysed by 1-pyrroline-5-carboxylate dehydrogenase: pruA.
  L-erythro-4-Hydroxyglutamate <=> L-1-Pyrroline-3-hydroxy-5-carboxylate. L-1-Pyrroline-3-hydroxy-5-carboxylate + NADP+ + 2 H2O <=> L-erythro-4-Hydroxyglutamate + NADPH + H+ (R04445, EC 1.2.1.88). Catalysed by 1-pyrroline-5-carboxylate dehydrogenase: pruA.
  L-erythro-4-Hydroxyglutamate <=> L-4-Hydroxyglutamate semialdehyde. L-erythro-4-Hydroxyglutamate + NADH + H+ <=> L-4-Hydroxyglutamate semialdehyde + NAD+ + H2O (R05051, EC 1.2.1.88). Catalysed by 1-pyrroline-5-carboxylate dehydrogenase: pruA.
  Glycine <=> L-2-Amino-3-oxobutanoic acid. Acetyl-CoA + Glycine <=> CoA + L-2-Amino-3-oxobutanoic acid (R00371, EC 2.3.1.29). Catalysed by glycine C-acetyltransferase: CGC53_09370.
  Pyruvate <=> (S)-Lactate. (S)-Lactate + 2 Ferricytochrome c <=> Pyruvate + 2 Ferrocytochrome c + 2 H+ (R00196, EC 1.1.2.3). Catalysed by L-lactate dehydrogenase (cytochrome): lldD (CGC53_00855).
  alpha-D-Ribose 1,2-cyclic phosphate 5-phosphate <=> D-Ribose 1,5-bisphosphate. alpha-D-Ribose 1,2-cyclic phosphate 5-phosphate + H2O <=> D-Ribose 1,5-bisphosphate (R10205, EC 3.1.4.55). Catalysed by phosphoribosyl 1,2-cyclic phosphate phosphodiesterase: CGC53_08310.
  Pyruvate <=> Acetyl-CoA. Pyruvate + CoA + NAD+ <=> Acetyl-CoA + CO2 + NADH + H+ (R00209, EC 1.2.1.104). Catalysed by pyruvate dehydrogenase E1 component subunit alpha: pdhA (CGC53_00865); pyruvate dehydrogenase E1 component subunit beta: CGC53_06130; dihydrolipoyl dehydrogenase: lpdA; pyruvate dehydrogenase E2 component (dihydrolipoyllysine-residue acetyltransferase): CGC53_00870.
  Pyruvate <=> (R)-Lactate. (R)-Lactate + NAD+ <=> Pyruvate + NADH + H+ (R00704, EC 1.1.1.28). Catalysed by D-lactate dehydrogenase (quinone): CGC53_02115.
  Pyruvate <=> L-Cysteine. L-Cysteine + H2O <=> Hydrogen sulfide + Pyruvate + Ammonia (R00782, EC 4.4.1.13). Catalysed by cysteine-S-conjugate beta-lyase: CGC53_01030; cysteine-S-conjugate beta-lyase: CGC53_09230.
  L-Cystine <=> Thiocysteine. L-Cystine + H2O <=> Pyruvate + Ammonia + Thiocysteine (R02408, EC 4.4.1.13). Catalysed by cysteine-S-conjugate beta-lyase: CGC53_01030; cysteine-S-conjugate beta-lyase: CGC53_09230.
  L-Cysteate <=> 3-Sulfopyruvate. L-Cysteate + 2-Oxoglutarate <=> 3-Sulfopyruvate + L-Glutamate (R02433, EC 2.6.1.1). Catalysed by aspartate aminotransferase: CGC53_02485, CGC53_11010.
  Pyruvate <=> Acetate. Pyruvate + Ubiquinone + H2O <=> Acetate + Ubiquinol + CO2 (R03145, EC 1.2.5.1). Catalysed by pyruvate dehydrogenase (quinone): CGC53_04755.
  3-Sulfinylpyruvate <=> 3-Sulfino-L-alanine. 3-Sulfino-L-alanine + 2-Oxoglutarate <=> 3-Sulfinylpyruvate + L-Glutamate (R02619, EC 2.6.1.1). Catalysed by aspartate aminotransferase: CGC53_02485, CGC53_11010.
  L-Cysteine + [Enzyme]-cysteine <=> [Enzyme]-S-sulfanylcysteine. [Enzyme]-cysteine + L-Cysteine <=> [Enzyme]-S-sulfanylcysteine + L-Alanine (R07460, EC 2.8.1.7). Catalysed by cysteine desulfurase: CGC53_11140.
  Pyruvate <=> (R)-Lactate. (R)-Lactate + Quinone <=> Pyruvate + Hydroquinone (R11591, EC 1.1.5.12). Catalysed by D-lactate dehydrogenase (quinone): CGC53_02115.
  Mercaptopyruvate <=> L-Cysteine. L-Cysteine + 2-Oxoglutarate <=> Mercaptopyruvate + Glutamate (R00896, EC 2.6.1.1). Catalysed by aspartate aminotransferase: CGC53_02485, CGC53_11010.
  Phosphoenolpyruvate <=> Pyruvate. Nucleoside triphosphate + Pyruvate <=> NDP + Phosphoenolpyruvate (R02320, EC 2.7.1.40). Catalysed by pyruvate kinase: pyk.
  Glyoxylate <=> Glycolate. Glycolate + NAD+ <=> Glyoxylate + NADH + H+ (R00717, EC 1.1.1.29). Catalysed by glycerate dehydrogenase: CGC53_09205.
  2-Oxoglutarate <=> Succinyl-CoA. 2-Oxoglutarate + CoA + NAD+ <=> Succinyl-CoA + CO2 + NADH + H+ (R08549, EC 1.2.1.105). Catalysed by 2-oxoglutarate dehydrogenase E1 component: CGC53_02660; dihydrolipoyl dehydrogenase: lpdA; 2-oxoglutarate dehydrogenase E2 component (dihydrolipoamide succinyltransferase): CGC53_02650, CGC53_08620.
  D-Glutamate <=> D-Glutamine. D-Glutamine + H2O <=> D-Glutamate + Ammonia (R01579, EC 3.5.1.2). Catalysed by glutaminase: CGC53_05515.
  (9Z,12Z,15Z)-Octadecatrienoic acid <=> Phosphatidylcholine. Phosphatidylcholine + H2O <=> 1-Acyl-sn-glycero-3-phosphocholine + (9Z,12Z,15Z)-Octadecatrienoic acid (R07859, EC 3.1.1.4). Catalysed by phospholipase A1/A2: CGC53_00915.
  (9Z,12Z,15Z)-Octadecatrienoic acid <=> Phosphatidylcholine. Phosphatidylcholine + H2O <=> 2-Acyl-sn-glycero-3-phosphocholine + (9Z,12Z,15Z)-Octadecatrienoic acid (R07860, EC 3.1.1.32). Catalysed by phospholipase A1/A2: CGC53_00915.
  Itaconate <=> Itaconyl-CoA. ATP + Itaconate + CoA <=> ADP + Orthophosphate + Itaconyl-CoA (R02404, EC 6.2.1.5). Catalysed by succinyl-CoA synthetase alpha subunit: CGC53_01475; succinyl-CoA synthetase beta subunit: CGC53_08365.
  GTP <=> Guanosine 3'-diphosphate 5'-triphosphate. ATP + GTP <=> AMP + Guanosine 3'-diphosphate 5'-triphosphate (R00429, EC 2.7.6.5). Catalysed by GTP diphosphokinase / guanosine-3',5'-bis(diphosphate) 3'-diphosphatase: CGC53_10325.
  Guanosine 3'-diphosphate 5'-triphosphate <=> Guanosine 3',5'-bis(diphosphate). Guanosine 3'-diphosphate 5'-triphosphate + H2O <=> Guanosine 3',5'-bis(diphosphate) + Orthophosphate (R03409, EC 3.6.1.11, 3.6.1.40). Catalysed by exopolyphosphatase / guanosine-5'-triphosphate,3'-diphosphate pyrophosphatase: CGC53_11200.
  Guanosine 3',5'-bis(diphosphate) <=> GDP. Guanosine 3',5'-bis(diphosphate) + H2O <=> GDP + Diphosphate (R00336, EC 3.1.7.2). Catalysed by GTP diphosphokinase / guanosine-3',5'-bis(diphosphate) 3'-diphosphatase: CGC53_10325.
  GDP <=> GTP. GTP + Pyruvate <=> GDP + Phosphoenolpyruvate (R00430, EC 2.7.1.40). Catalysed by pyruvate kinase: pyk.
  GTP <=> 3',5'-Cyclic GMP. GTP <=> 3',5'-Cyclic GMP + Diphosphate (R00434, EC 4.6.1.1). Catalysed by adenylate cyclase: CGC53_03680.
  Xanthosine 5'-phosphate <=> Xanthosine. Xanthosine 5'-phosphate + H2O <=> Xanthosine + Orthophosphate (R02719, EC 3.1.3.5). Catalysed by 5'-nucleotidase: CGC53_00895; 5'/3'-nucleotidase: CGC53_01720.
  Xanthosine <=> Xanthine. Xanthosine + Orthophosphate <=> Xanthine + alpha-D-Ribose 1-phosphate (R02297, EC 2.4.2.1). Catalysed by purine-nucleoside phosphorylase: CGC53_00710.
  dGTP <=> dGMP. dGTP + H2O <=> dGMP + Diphosphate (R01855, EC 3.6.1.-). Catalysed by XTP/dITP diphosphohydrolase: CGC53_11150.
  dGTP <=> Deoxyguanosine. dGTP + H2O <=> Deoxyguanosine + Triphosphate (R01856, EC 3.1.5.1). Catalysed by dGTPase: CGC53_08695.
  Deoxyguanosine <=> dGMP. dGMP + H2O <=> Deoxyguanosine + Orthophosphate (R01968, EC 3.1.3.5). Catalysed by 5'-nucleotidase: CGC53_00895; 5'/3'-nucleotidase: CGC53_01720.
  Deoxyguanosine <=> Guanine. Deoxyguanosine + Orthophosphate <=> Guanine + 2-Deoxy-D-ribose 1-phosphate (R01969, EC 2.4.2.1). Catalysed by purine-nucleoside phosphorylase: CGC53_00710.
  GTP <=> dGTP. GTP + Formate <=> dGTP + CO2 + H2O (R11633, EC 1.1.98.6). Catalysed by ribonucleoside-triphosphate reductase (formate): nrdD (CGC53_05870).
  Dihydrofolate <=> Folate. Dihydrofolate + NAD+ <=> Folate + NADH + H+ (R02235, EC 1.5.1.3). Catalysed by dihydrofolate reductase: CGC53_03415.
  Folate <=> Tetrahydrofolate. Tetrahydrofolate + 2 NAD+ <=> Folate + 2 NADH + 2 H+ (R00937, EC 1.5.1.3). Catalysed by dihydrofolate reductase: CGC53_03415.
  Folinic acid <=> 5,10-Methenyltetrahydrofolate. ATP + Folinic acid + H+ <=> ADP + Orthophosphate + 5,10-Methenyltetrahydrofolate (R02301, EC 6.3.3.2). Catalysed by 5-formyltetrahydrofolate cyclo-ligase: CGC53_01130.
  Tetrahydrofolate <=> 10-Formyltetrahydrofolate. L-Methionyl-tRNA + 10-Formyltetrahydrofolate <=> Tetrahydrofolate + N-Formylmethionyl-tRNA (R03940, EC 2.1.2.9). Catalysed by methionyl-tRNA formyltransferase: CGC53_02900.
  Tetrahydrofolate <=> 5,10-Methenyltetrahydrofolate. 5'-Phosphoribosylglycinamide + 5,10-Methenyltetrahydrofolate + H2O <=> 5'-Phosphoribosyl-N-formylglycinamide + Tetrahydrofolate (R04326, EC 2.1.2.2). Catalysed by phosphoribosylglycinamide formyltransferase 1: purN.
  Folate <=> Tetrahydrofolate. Tetrahydrofolate + 2 NADP+ <=> Folate + 2 NADPH + 2 H+ (R00940, EC 1.5.1.3). Catalysed by dihydrofolate reductase: CGC53_03415.
  Dihydrofolate <=> Folate. Dihydrofolate + NADP+ <=> Folate + NADPH + H+ (R02236, EC 1.5.1.3). Catalysed by dihydrofolate reductase: CGC53_03415.
  Thiosulfate <=> Sulfite. Thiosulfate + Cyanide ion <=> Sulfite + Thiocyanate (R01931, EC 2.8.1.1). Catalysed by thiosulfate sulfurtransferase: CGC53_08935.
  Adenosine <=> Adenine. Adenosine + Orthophosphate <=> Adenine + alpha-D-Ribose 1-phosphate (R01561, EC 2.4.2.1). Catalysed by purine-nucleoside phosphorylase: CGC53_00710.
  AMP <=> Adenine. AMP + Diphosphate <=> Adenine + 5-Phospho-alpha-D-ribose 1-diphosphate (R00190, EC 2.4.2.7). Catalysed by adenine phosphoribosyltransferase: CGC53_08535.
  ATP <=> 3',5'-Cyclic AMP. ATP <=> 3',5'-Cyclic AMP + Diphosphate (R00089, EC 4.6.1.1). Catalysed by adenylate cyclase: CGC53_03680.
  dATP <=> dADP. dATP + Pyruvate <=> dADP + Phosphoenolpyruvate (R01138, EC 2.7.1.40). Catalysed by pyruvate kinase: pyk.
  dADP <=> dAMP. ATP + dAMP <=> ADP + dADP (R01547, EC 2.7.4.3). Catalysed by adenylate kinase: CGC53_05415.
  dAMP <=> Deoxyadenosine. dAMP + H2O <=> Deoxyadenosine + Orthophosphate (R02088, EC 3.1.3.5). Catalysed by 5'-nucleotidase: CGC53_00895; 5'/3'-nucleotidase: CGC53_01720.
  Deoxyadenosine <=> Adenine. Deoxyadenosine + Orthophosphate <=> Adenine + 2-Deoxy-D-ribose 1-phosphate (R02557, EC 2.4.2.1). Catalysed by purine-nucleoside phosphorylase: CGC53_00710.
  dAMP <=> Deoxyadenosine. ATP + Deoxyadenosine <=> ADP + dAMP (R02089, EC 2.7.1.76). Catalysed by deoxyadenosine/deoxycytidine kinase: CGC53_02465.
  ATP <=> dATP. ATP + Formate <=> dATP + CO2 + H2O (R11634, EC 1.1.98.6). Catalysed by ribonucleoside-triphosphate reductase (formate): nrdD.
  1-(5'-Phosphoribosyl)-5-amino-4-imidazolecarboxamide <=> 5-Amino-4-imidazolecarboxyamide. 1-(5'-Phosphoribosyl)-5-amino-4-imidazolecarboxamide + Diphosphate <=> 5-Amino-4-imidazolecarboxyamide + 5-Phospho-alpha-D-ribose 1-diphosphate (R04378, EC 2.4.2.7). Catalysed by adenine phosphoribosyltransferase: CGC53_08535.

Name of this pathway: Metabolic pathways - Capnocytophaga leadbetteri
KEGG pathway clk01100
